Organism: Bos taurus
Category: Metabolic

Description
A triglyceride (TG, triacylglycerol, TAG, or triacylglyceride) is an ester derived from glycerol and three fatty acids. Triglycerides are the main constituents of body fat in humans and other animals, as well as vegetable fat. They are also present in the blood to enable the bidirectional transference of adipose fat and blood glucose from the liver, and are a major component of human skin oils (Wikipedia). De novo biosynthesis of triglycerides is also known as the phosphatidic acid pathway, and it is mainly associated with the liver and adipose tissue. All membrane-localized enzymes are coloured dark green in the image. First, dihydroxyacetone phosphate (or glycerone phosphate) from glycolysis is used by the cytosolic enzyme glycerol-3-phosphate dehydrogenase [NAD(+)] to synthesize sn-glycerol 3-phosphate. Second, the mitochondrial outer membrane enzyme glycerol-3-phosphate acyltransferase esterifies an acyl-group to the sn-1 position of sn-glycerol 3-phosphate to form 1-acyl-sn-glycerol 3-phosphate (lysophosphatidic acid or LPA). The next three steps are localized to the endoplasmic reticulum membrane. The enzyme 1-acyl-sn-glycerol-3-phosphate acyltransferase converts LPA into phosphatidic acid (1,2-diacyl-sn-glycerol 3-phosphate) by esterifying an acyl-group to the sn-2 position of the glycerol backbone. Next, magnesium-dependent phosphatidate phosphatase catalyzes the conversion of phosphatidic acid into diacylglycerol. Last, the enzyme diacylglycerol O-acyltransferase synthesizes triacylglycerol from diacylglycerol and a fatty acyl-CoA.

Reactions and transport
1. NADH + Dihydroxyacetone phosphate + Hydrogen Ion => NAD + Glycerol 3-phosphate; catalyst: Glycerol-3-phosphate dehydrogenase [NAD(+)], cytoplasmic (GPD1)
2. Glycerol 3-phosphate + cis-Vaccenoyl-CoA => Coenzyme A + LPA(18:1(11Z)/0:0); catalyst: Dihydroxyacetone phosphate acyltransferase (GNPAT)
3. Transport: LPA(18:1(11Z)/0:0) [Mitochondrial Outer Membrane] => LPA(18:1(11Z)/0:0) [Endoplasmic Reticulum Membrane]
4. Eicosanoyl-CoA + LPA(18:1(11Z)/0:0) => Coenzyme A + PA(18:1(11Z)/20:0); catalyst: 1-acyl-sn-glycerol-3-phosphate acyltransferase alpha (AGPAT1)
5. Water + PA(18:1(11Z)/20:0) => DG(18:1(11Z)/20:0/0:0) + Phosphate; catalyst: Lipin 1 (LPIN1)
6. DG(18:1(11Z)/20:0/0:0) + Arachidonyl-CoA => Coenzyme A + TG(18:1(11Z)/20:0/20:4(5Z,8Z,11Z,14Z)); catalyst: Diacylglycerol O-acyltransferase 1 (DGAT1)

Linked pathways
Glycolysis via Dihydroxyacetone phosphate

Proteins
Glycerol-3-phosphate dehydrogenase [NAD(+)], cytoplasmic (GPD1, Q5EA88); Dihydroxyacetone phosphate acyltransferase (GNPAT, A4IF87); Lipin 1 (LPIN1, E1BPE8); Diacylglycerol O-acyltransferase 1 (DGAT1, Q8MK44); 1-acyl-sn-glycerol-3-phosphate acyltransferase alpha (AGPAT1, Q95JH2)

Metabolites
Arachidonyl-CoA; Coenzyme A; DG(18:1(11Z)/20:0/0:0); Dihydroxyacetone phosphate; Eicosanoyl-CoA; Glycerol 3-phosphate; Hydrogen Ion; LPA(18:1(11Z)/0:0); NAD; NADH; PA(18:1(11Z)/20:0); Phosphate; TG(18:1(11Z)/20:0/20:4(5Z,8Z,11Z,14Z)); Water; cis-Vaccenoyl-CoA

Pathway: De Novo Triacylglycerol Biosynthesis TG(18:1(11Z)/20:0/20:4(5Z,8Z,11Z,14Z)) (SMP0074977, PW075993)